One subsystem of iRM588 (SophiaSantos/DesignOptimizationMicrobialCommunities), a genome-scale metabolic model of an organism or community that the file does not name: 7 reactions.
The model file names no subsystems; reactions are grouped by the subsystem or pathway that their identifiers have in BiGG, VMH, KEGG or MetaCyc, so a group may be only a fragment of its pathway.

1. Sulfite reductase (NADPH2), EC 1.8.1.2
   3 nadp + h2s + 3 h2o <-> 5 h + 3 nadph + so3  (cytosol)

2. Phosphoadenylyl-sulfate reductase (glutaredoxin), EC 1.8.4.8
   2 h + trdox + pap + so3 <-> trdrd + paps  (cytosol)

3. Serine O-acetyltransferase, EC 2.3.1.30
   ser-L + accoa <-> coa + acser  (cytosol)

4. Cysteine synthase, EC 2.5.1.47, 2.5.1.65
   acser + h2s -> cys-L + h + ac  (cytosol)

5. Sulfate adenyltransferase, EC 2.7.7.4
   atp + h2o + gtp + so4 -> aps + ppi + gdp + pi  (cytosol)

6. Adenylyl-sulfate kinase, EC 2.7.1.25
   aps + atp -> h + adp + paps  (cytosol)

7. 3',5'-bisphosphate nucleotidase, EC 3.1.3.7, 3.1.3.97
   pap + h2o -> amp + pi  (cytosol)

Subsystem: Cysteine Metabolism